# Arginine and proline metabolism - Capnocytophaga sp. ARDL2
KEGG pathway capa00330
Organism: Capnocytophaga sp. ARDL2 (Prokaryotes > Bacteria > Bacteroidota > Capnocytophaga)
Projected from a reference pathway through KEGG orthologs, so not all of it need apply to this organism.
Only part of this genome's gene assignments is listed here.
Class: Metabolism > Amino acid metabolism

[Reactions]
L-Ornithine <=> L-Glutamate 5-semialdehyde. L-Ornithine + 2-Oxoglutarate <=> L-Glutamate 5-semialdehyde + L-Glutamate (R00667, EC 2.6.1.13). Catalysed by ornithine--oxo-acid transaminase: rocD (AB4865_08195).
